KBase model GCF_000347695.1: Thiamine metabolism
Organism: Bifidobacterium thermophilum RBL67
6 reactions and 6 genes.
The model file names no subsystems; reactions are grouped by the subsystem or pathway that their identifiers have in BiGG, VMH, KEGG or MetaCyc, so a group may be only a fragment of its pathway.

- ATP + Thiamin <=> AMP + TPP + H+ in the cytosol. ATP:thiamine diphosphotransferase (EC 2.7.6.2), encoded by D805_RS02990. KEGG R00619.
- H2O + Thiamin <=> H+ + Toxopyrimidine + 4-Methyl-5--2-hydroxyethyl-thiazole in the cytosol. Thiamin hydrolase (EC 3.5.99.2), encoded by D805_RS06085. KEGG R02133.
- ATP + Toxopyrimidine <=> ADP + H+ + 4-Amino-5-phosphomethyl-2-methylpyrimidine in the cytosol. ATP:4-amino-5-hydroxymethyl-2-methylpyrimidine 5-phosphotransferase (EC 2.7.1.49), encoded by D805_RS03190 and D805_RS02485. KEGG R03471.
- ATP + H+ + 4-Amino-5-phosphomethyl-2-methylpyrimidine <=> ADP + 4-Amino-2-methyl-5-diphosphomethylpyrimidine in the cytosol. ATP:4-amino-2-methyl-5-phosphomethylpyrimidine phosphotransferase (EC 2.7.4.7), encoded by D805_RS03190 and D805_RS02485. KEGG R04509.
- ATP + 4-Methyl-5--2-hydroxyethyl-thiazole <=> ADP + H+ + 4-Methyl-5--2-phosphoethyl-thiazole in the cytosol. ATP:4-methyl-5-(2-hydroxyethyl)-thiazole 2-phosphotransferase (EC 2.7.1.50), encoded by D805_RS02495. KEGG R04448.
- Pyruvate + H+ + Glyceraldehyde3-phosphate => CO2 + 1-deoxy-D-xylulose5-phosphate in the cytosol. 1-Deoxy-D-xylulose-5-phosphate pyruvate-lyase (carboxylating) (EC 2.2.1.7), encoded by D805_RS05540. KEGG R05636.

Genes: D805_RS03190, D805_RS02485, D805_RS02990, D805_RS06085, D805_RS05540, D805_RS02495